Glycerophospholipid metabolism in an organism or community that the file does not name
Subsystem of SRR9222310.asm1 (Gibbons-Lab/2021_microbiome_course_data), a genome-scale metabolic model of an organism or community that the file does not name. It holds 99 reactions and 13 genes.
The model file names no subsystems; reactions are grouped by the subsystem or pathway that their identifiers have in BiGG, VMH, KEGG or MetaCyc, so a group may be only a fragment of its pathway.

1. 2-acyl-glycerophospho-ethanolamine acyltransferase (n-C16:0), EC 2.3.1.40
   2-Acyl-sn-glycero-3-phosphoethanolamine (n-C16:0) + ATP + Hexadecanoate (n-C16:0) → AMP + Phosphatidylethanolamine (dihexadecanoyl, n-C16:0) + Diphosphate  (cytosol)
   Genes: k141_28_46

2. 2-acyl-glycerophospho-ethanolamine acyltransferase (n-C18:0), EC 2.3.1.40
   2-Acyl-sn-glycero-3-phosphoethanolamine (n-C18:0) + ATP + Octadecanoate (n-C18:0) → AMP + Phosphatidylethanolamine (dioctadecanoyl, n-C18:0) + Diphosphate  (cytosol)
   Genes: k141_28_46

3. 2-acyl-glycerophospho-ethanolamine acyltransferase (n-C18:1)
   2-Acyl-sn-glycero-3-phosphoethanolamine (n-C18:1) + ATP + Octadecenoate (n-C18:1) → AMP + Phosphatidylethanolamine (dioctadec-11-enoyl, n-C18:1) + Diphosphate  (cytosol)
   Genes: k141_28_46

4. 2-acyl-glycerophospho-glycerol acyltransferase (n-C14:0)
   2-Acyl-sn-glycero-3-phosphoglycerol (n-C14:0) + ATP + Tetradecanoate (n-C14:0) → AMP + Phosphatidylglycerol (ditetradecanoyl, n-C14:0) + Diphosphate  (cytosol)
   Genes: k141_28_46

5. 2-acyl-glycerophospho-glycerol acyltransferase (n-C18:0)
   2-Acyl-sn-glycero-3-phosphoglycerol (n-C18:0) + ATP + Octadecanoate (n-C18:0) → AMP + Phosphatidylglycerol (dioctadecanoyl, n-C18:0) + Diphosphate  (cytosol)
   Genes: k141_28_46

6. 2-acyl-glycerophospho-glycerol acyltransferase (n-C18:1)
   2-Acyl-sn-glycero-3-phosphoglycerol (n-C18:1) + ATP + Octadecenoate (n-C18:1) → AMP + Phosphatidylglycerol (dioctadec-11-enoyl, n-C18:1) + Diphosphate  (cytosol)
   Genes: k141_28_46

7. Acyl-(acyl carrier protein):phosphate acyltransferase (C12:0)
   Dodecanoyl-ACP (n-C12:0ACP) + H+ + Phosphate → Acyl carrier protein + Dodecanoly-phosphate (n-C12:0)  (cytosol)
   Genes: k141_10_7 or (k141_10_7 and k141_10_8)

8. Acyl-phosphate:glycerol-3-phosphate acyltransferase (C12:0)
   Dodecanoly-phosphate (n-C12:0) + Glycerol 3-phosphate → 1-dodecanoyl-sn-glycerol 3-phosphate + H+ + Phosphate  (cytosol)
   Genes: k141_68_205

9. 1-tetradecanoyl-sn-glycerol 3-phosphate O-acyltransferase (n-C12:0), EC 2.3.1.51
   1-dodecanoyl-sn-glycerol 3-phosphate + Dodecanoyl-ACP (n-C12:0ACP) → Acyl carrier protein + 1,2-didodecanoyl-sn-glycerol 3-phosphate  (cytosol)

10. CDP-diacylglycerol synthetase (n-C12:0), EC 2.7.7.41
   CTP + H+ + 1,2-didodecanoyl-sn-glycerol 3-phosphate → CDP-1,2-didodecanoylglycerol + Diphosphate  (cytosol)
   Genes: k141_46_63

11. Phosphatidylglycerol synthase (n-C12:0), EC 2.7.8.5
   CDP-1,2-didodecanoylglycerol + Glycerol 3-phosphate → CMP + H+ + Phosphatidylglycerophosphate (didodecanoyl, n-C12:0)  (cytosol)
   Genes: k141_49_114

12. Phosphatidate phosphatase (n-C12:0)
   H2O + 1,2-didodecanoyl-sn-glycerol 3-phosphate → 1,2-Diacyl-sn-glycerol (didodecanoyl, n-C12:0) + Phosphate  (cytosol)

13. Diacylglycerol kinase (n-C12:0)
   1,2-Diacyl-sn-glycerol (didodecanoyl, n-C12:0) + ATP → ADP + H+ + 1,2-didodecanoyl-sn-glycerol 3-phosphate  (cytosol)
   Genes: k141_68_234

14. Acylphosphatase (C12:0)
   Dodecanoly-phosphate (n-C12:0) + H2O → Dodecanoate (n-C12:0) + 2 H+ + Phosphate  (cytosol)
   Genes: k141_46_18

15. 2-acyl-glycerophospho-ethanolamine acyltransferase (n-C12:0)
   2-Acyl-sn-glycero-3-phosphoethanolamine (n-C12:0) + ATP + Dodecanoate (n-C12:0) → AMP + Phosphatidylethanolamine (didodecanoyl, n-C12:0) + Diphosphate  (cytosol)
   Genes: k141_28_46

16. 2-acyl-glycerophospho-glycerol acyltransferase (n-C12:0)
   2-Acyl-sn-glycero-3-phosphoglycerol (n-C12:0) + ATP + Dodecanoate (n-C12:0) → AMP + Phosphatidylglycerol (didodecanoyl, n-C12:0) + Diphosphate  (cytosol)
   Genes: k141_28_46

17. Acyl-(acyl carrier protein):phosphate acyltransferase (C14:1)
   H+ + Phosphate + Cis-tetradec-7-enoyl-[acyl-carrier protein] (n-C14:1) → Acyl carrier protein + Tetradecanoyl-phosphate (n-C14:1)  (cytosol)
   Genes: k141_10_7 or (k141_10_7 and k141_10_8)

18. Acyl-phosphate:glycerol-3-phosphate acyltransferase (C14:1)
   Glycerol 3-phosphate + Tetradecanoyl-phosphate (n-C14:1) → 1-tetradec-7-enoyl-sn-glycerol 3-phosphate + H+ + Phosphate  (cytosol)
   Genes: k141_68_205

19. 1-tetradec-7-enoyl-sn-glycerol 3-phosphate O-acyltransferase (n-C14:1), EC 2.3.1.51
   1-tetradec-7-enoyl-sn-glycerol 3-phosphate + Cis-tetradec-7-enoyl-[acyl-carrier protein] (n-C14:1) → Acyl carrier protein + 1,2-ditetradec-7-enoyl-sn-glycerol 3-phosphate  (cytosol)

20. CDP-diacylglycerol synthetase (n-C14:1), EC 2.7.7.41
   CTP + H+ + 1,2-ditetradec-7-enoyl-sn-glycerol 3-phosphate → CDP-1,2-ditetradec-7-enoylglycerol + Diphosphate  (cytosol)
   Genes: k141_46_63

21. Phosphatidylglycerol synthase (n-C14:1)
   CDP-1,2-ditetradec-7-enoylglycerol + Glycerol 3-phosphate → CMP + H+ + Phosphatidylglycerophosphate (ditetradec-7-enoyl, n-C14:1)  (cytosol)
   Genes: k141_49_114

22. Phosphatidate phosphatase (n-C14:1)
   H2O + 1,2-ditetradec-7-enoyl-sn-glycerol 3-phosphate → 1,2-Diacyl-sn-glycerol (ditetradec-7-enoyl, n-C14:1) + Phosphate  (cytosol)

23. Diacylglycerol kinase (n-C14:1)
   1,2-Diacyl-sn-glycerol (ditetradec-7-enoyl, n-C14:1) + ATP → ADP + H+ + 1,2-ditetradec-7-enoyl-sn-glycerol 3-phosphate  (cytosol)
   Genes: k141_68_234

24. Acylphosphatase (C14:1)
   H2O + Tetradecanoyl-phosphate (n-C14:1) → 2 H+ + Phosphate + Tetradecenoate (n-C14:1)  (cytosol)
   Genes: k141_46_18

25. 2-acyl-glycerophospho-ethanolamine acyltransferase (n-C14:1)
   2-Acyl-sn-glycero-3-phosphoethanolamine (n-C14:1) + ATP + Tetradecenoate (n-C14:1) → AMP + Phosphatidylethanolamine (ditetradec-7-enoyl, n-C14:1) + Diphosphate  (cytosol)
   Genes: k141_28_46

26. 2-acyl-glycerophospho-glycerol acyltransferase (n-C14:1)
   2-Acyl-sn-glycero-3-phosphoglycerol (n-C14:1) + ATP + Tetradecenoate (n-C14:1) → AMP + Phosphatidylglycerol (ditetradec-7-enoyl, n-C14:1) + Diphosphate  (cytosol)
   Genes: k141_28_46

27. Acyl-(acyl carrier protein):phosphate acyltransferase (C16:1)
   H+ + Cis-hexadec-9-enoyl-[acyl-carrier protein] (n-C16:1) + Phosphate → Acyl carrier protein + Hexadecanoyl-phosphate (n-C16:1)  (cytosol)
   Genes: k141_10_7 or (k141_10_7 and k141_10_8)

28. Acyl-phosphate:glycerol-3-phosphate acyltransferase (C16:1)
   Glycerol 3-phosphate + Hexadecanoyl-phosphate (n-C16:1) → 1-hexadec-9-enoyl-sn-glycerol 3-phosphate + H+ + Phosphate  (cytosol)
   Genes: k141_68_205

29. 1-hexadec-7-enoyl-sn-glycerol 3-phosphate O-acyltransferase (n-C16:1), EC 2.3.1.51
   1-hexadec-9-enoyl-sn-glycerol 3-phosphate + Cis-hexadec-9-enoyl-[acyl-carrier protein] (n-C16:1) → Acyl carrier protein + 1,2-dihexadec-9-enoyl-sn-glycerol 3-phosphate  (cytosol)

30. CDP-diacylglycerol synthetase (n-C16:1), EC 2.7.7.41
   CTP + H+ + 1,2-dihexadec-9-enoyl-sn-glycerol 3-phosphate → CDP-1,2-dihexadec-9-enoylglycerol + Diphosphate  (cytosol)
   Genes: k141_46_63

31. Phosphatidylglycerol synthase (n-C16:1), EC 2.7.8.5
   CDP-1,2-dihexadec-9-enoylglycerol + Glycerol 3-phosphate → CMP + H+ + Phosphatidylglycerophosphate (dihexadec-9-enoyl, n-C16:1)  (cytosol)
   Genes: k141_49_114

32. Phosphatidate phosphatase (n-C16:1)
   H2O + 1,2-dihexadec-9-enoyl-sn-glycerol 3-phosphate → 1,2-Diacyl-sn-glycerol (dihexadec-9-enoyl, n-C16:1) + Phosphate  (cytosol)

33. Diacylglycerol kinase (n-C16:1)
   1,2-Diacyl-sn-glycerol (dihexadec-9-enoyl, n-C16:1) + ATP → ADP + H+ + 1,2-dihexadec-9-enoyl-sn-glycerol 3-phosphate  (cytosol)
   Genes: k141_68_234

34. Acylphosphatase (C16:1)
   H2O + Hexadecanoyl-phosphate (n-C16:1) → 2 H+ + Hexadecenoate (n-C16:1) + Phosphate  (cytosol)
   Genes: k141_46_18

35. 2-acyl-glycerophospho-ethanolamine acyltransferase (n-C16:1)
   2-Acyl-sn-glycero-3-phosphoethanolamine (n-C16:1) + ATP + Hexadecenoate (n-C16:1) → AMP + Phosphatidylethanolamine (dihexadec-9enoyl, n-C16:1) + Diphosphate  (cytosol)
   Genes: k141_28_46

36. 2-acyl-glycerophospho-glycerol acyltransferase (n-C16:1)
   2-Acyl-sn-glycero-3-phosphoglycerol (n-C16:1) + ATP + Hexadecenoate (n-C16:1) → AMP + Phosphatidylglycerol (dihexadec-9-enoyl, n-C16:1) + Diphosphate  (cytosol)
   Genes: k141_28_46

37. Aldose reductase (acetol)
   Acetol cytosol + H+ + NADH → (R)-Propane-1,2-diol + NAD+  (cytosol)
   Genes: k141_64_58

38. Diacylglycerol kinase (n-C14:0)
   1,2-Diacyl-sn-glycerol (ditetradecanoyl, n-C14:0) + ATP → ADP + H+ + 1,2-ditetradecanoyl-sn-glycerol 3-phosphate  (cytosol)
   Genes: k141_68_234

39. CDP-diacylglycerol synthetase (n-C14:0), EC 2.7.7.41
   CTP + H+ + 1,2-ditetradecanoyl-sn-glycerol 3-phosphate → CDP-1,2-ditetradecanoylglycerol + Diphosphate  (cytosol)
   Genes: k141_46_63

40. Phosphatidylglycerol synthase (n-C14:0)
   CDP-1,2-ditetradecanoylglycerol + Glycerol 3-phosphate → CMP + H+ + Phosphatidylglycerophosphate (ditetradecanoyl, n-C14:0)  (cytosol)
   Genes: k141_49_114

41. Diacylglycerol kinase (n-C16:0), EC 2.7.1.107
   1,2-Diacyl-sn-glycerol (dihexadecanoyl, n-C16:0) + ATP → ADP + H+ + 1,2-dihexadecanoyl-sn-glycerol 3-phosphate  (cytosol)
   Genes: k141_68_234

42. CDP-diacylglycerol synthetase (n-C16:0), EC 2.7.7.41
   CTP + H+ + 1,2-dihexadecanoyl-sn-glycerol 3-phosphate → CDP-1,2-dihexadecanoylglycerol + Diphosphate  (cytosol)
   Genes: k141_46_63

43. Phosphatidylglycerol synthase (n-C16:0), EC 2.7.8.5
   CDP-1,2-dihexadecanoylglycerol + Glycerol 3-phosphate → CMP + H+ + Phosphatidylglycerophosphate (dihexadecanoyl, n-C16:0)  (cytosol)
   Genes: k141_49_114

44. Phosphatidylglycerol phosphate phosphatase (n-C16:0), EC 3.1.3.27
   H2O + Phosphatidylglycerophosphate (dihexadecanoyl, n-C16:0) → Phosphatidylglycerol (dihexadecanoyl, n-C16:0) + Phosphate  (cytosol)
   Genes: k141_24_6

45. Cardiolipin synthase (n-C16:0)
   2 Phosphatidylglycerol (dihexadecanoyl, n-C16:0) ⇌ Cardiolipin (tetrahexadecanoyl, n-C16:0) + Glycerol  (cytosol)
   Genes: k141_28_4

46. Diacylglycerol kinase (n-C18:0)
   1,2-Diacyl-sn-glycerol (dioctadecanoyl, n-C18:0) + ATP → ADP + H+ + 1,2-dioctadecanoyl-sn-glycerol 3-phosphate  (cytosol)
   Genes: k141_68_234

47. CDP-diacylglycerol synthetase (n-C18:0), EC 2.7.7.41
   CTP + H+ + 1,2-dioctadecanoyl-sn-glycerol 3-phosphate → CDP-1,2-dioctadecanoylglycerol + Diphosphate  (cytosol)
   Genes: k141_46_63

48. Phosphatidylglycerol synthase (n-C18:0), EC 2.7.8.5
   CDP-1,2-dioctadecanoylglycerol + Glycerol 3-phosphate → CMP + H+ + Phosphatidylglycerophosphate (dioctadecanoyl, n-C18:0)  (cytosol)
   Genes: k141_49_114

49. Diacylglycerol kinase (n-C18:1)
   1,2-Diacyl-sn-glycerol (dioctadec-11-enoyl, n-C18:1) + ATP → ADP + H+ + 1,2-dioctadec-11-enoyl-sn-glycerol 3-phosphate  (cytosol)
   Genes: k141_68_234

50. CDP-diacylglycerol synthetase (n-C18:1), EC 2.7.7.41
   CTP + H+ + 1,2-dioctadec-11-enoyl-sn-glycerol 3-phosphate → CDP-1,2-dioctadec-11-enoylglycerol + Diphosphate  (cytosol)
   Genes: k141_46_63

51. Phosphatidylglycerol synthase (n-C18:1), EC 2.7.8.5
   CDP-1,2-dioctadec-11-enoylglycerol + Glycerol 3-phosphate → CMP + H+ + Phosphatidylglycerophosphate (dioctadec-11-enoyl, n-C18:1)  (cytosol)
   Genes: k141_49_114

52. Glycerol 3 phosphate dehydrogenase  NAD, EC 1.1.1.8, 1.1.1.94
   Dihydroxyacetone phosphate + H+ + NADH ⇌ Glycerol 3-phosphate + NAD+  (cytosol)
   Genes: k141_50_29

53. Glycerol-3-phosphate acyltransferase (C12:0), EC 2.3.1.15
   Dodecanoyl-ACP (n-C12:0ACP) + Glycerol 3-phosphate → 1-dodecanoyl-sn-glycerol 3-phosphate + Acyl carrier protein  (cytosol)
   Genes: k141_10_7 or k141_10_8

54. Glycerol-3-phosphate acyltransferase (C14:1), EC 2.3.1.15
   Glycerol 3-phosphate + Cis-tetradec-7-enoyl-[acyl-carrier protein] (n-C14:1) → 1-tetradec-7-enoyl-sn-glycerol 3-phosphate + Acyl carrier protein  (cytosol)
   Genes: k141_10_8

55. Glycerol-3-phosphate acyltransferase (C16:1), EC 2.3.1.15
   Glycerol 3-phosphate + Cis-hexadec-9-enoyl-[acyl-carrier protein] (n-C16:1) → 1-hexadec-9-enoyl-sn-glycerol 3-phosphate + Acyl carrier protein  (cytosol)
   Genes: k141_10_7 or k141_10_8

56. Glycerophosphodiester phosphodiesterase (Glycerophosphoethanolamine), EC 3.1.4.2, 3.1.4.46
   Sn-Glycero-3-phosphoethanolamine + H2O → Ethanolamine + Glycerol 3-phosphate + H+  (cytosol)

57. Glycerophosphodiester phosphodiesterase (Glycerophosphoglycerol), EC 3.1.4.46
   Glycerophosphoglycerol + H2O → Glycerol 3-phosphate + Glycerol + H+  (cytosol)

58. Lysophospholipase L2 (2-acylglycerophosphotidate, n-C14:1), EC 3.1.1.5
   2-tetradec-7-enoyl-sn-glycerol 3-phosphate + H2O → Glycerol 3-phosphate + 2 H+ + Tetradecenoate (n-C14:1)  (cytosol)

59. Lysophospholipase L2 (2-acylglycerophosphotidate, n-C16:1)
   2-hexadec-9-enoyl-sn-glycerol 3-phosphate + H2O → Glycerol 3-phosphate + 2 H+ + Hexadecenoate (n-C16:1)  (cytosol)

60. Phosphatidylglycerol phosphate phosphatase (periplasm, n-C14:0), EC 3.1.3.27
   H2O + Phosphatidylglycerophosphate (didodecanoyl, n-C12:0) → Phosphatidylglycerol (didodecanoyl, n-C12:0) + Phosphate  (periplasm)

61. Phospholipase A1 (phosphatidylglycerol, n-C12:0) (periplasm)
   H2O + Phosphatidylglycerol (didodecanoyl, n-C12:0) → 2-Acyl-sn-glycero-3-phosphoglycerol (n-C12:0) + Dodecanoate (n-C12:0) + H+  (periplasm)

62. Phospholipase A2 (phosphatidylglycerol, n-C12:0) (periplasm)
   H2O + Phosphatidylglycerol (didodecanoyl, n-C12:0) → 1-Acyl-sn-glycero-3-phosphoglycerol (n-C12:0) + Dodecanoate (n-C12:0) + H+  (periplasm)

63. Lysophospholipase L1 (2-acylglycerophosphoglycerol, n-C12:0) (periplasm)
   1-Acyl-sn-glycero-3-phosphoglycerol (n-C12:0) + H2O → Dodecanoate (n-C12:0) + Glycerophosphoglycerol + H+  (periplasm)

64. Phosphatidylglycerol phosphate phosphatase (periplasm, n-C14:0)
   H2O + Phosphatidylglycerophosphate (ditetradecanoyl, n-C14:0) → Phosphatidylglycerol (ditetradecanoyl, n-C14:0) + Phosphate  (periplasm)

65. Cardiolipin synthase (periplasmic, n-C14:0)
   2 Phosphatidylglycerol (ditetradecanoyl, n-C14:0) ⇌ Cardiolipin (tetratetradecanoyl, n-C14:0) + Glycerol  (periplasm)
   Genes: k141_28_4 or k141_28_6

66. Cardiolipin hydrolase (periplasm, n-C14:0)
   Cardiolipin (tetratetradecanoyl, n-C14:0) + H2O → H+ + 1,2-ditetradecanoyl-sn-glycerol 3-phosphate + Phosphatidylglycerol (ditetradecanoyl, n-C14:0)  (periplasm)

67. Phosphatidate phosphatase (periplasmic, n-C14:0)
   H2O + 1,2-ditetradecanoyl-sn-glycerol 3-phosphate → 1,2-Diacyl-sn-glycerol (ditetradecanoyl, n-C14:0) + Phosphate  (periplasm)

68. Phospholipase A1 (phosphatidylglycerol, n-C14:0) (periplasm)
   H2O + Phosphatidylglycerol (ditetradecanoyl, n-C14:0) → 2-Acyl-sn-glycero-3-phosphoglycerol (n-C14:0) + H+ + Tetradecanoate (n-C14:0)  (periplasm)

69. Cardiolipin synthase (periplasmic, n-C14:1)
   2 Phosphatidylglycerol (ditetradec-7-enoyl, n-C14:1) ⇌ Cardiolipin (tetratetradec-7-enoyl, n-C14:1) + Glycerol  (periplasm)
   Genes: k141_28_4 or k141_28_6

70. Cardiolipin hydrolase (periplasm, n-C14:1)
   Cardiolipin (tetratetradec-7-enoyl, n-C14:1) + H2O → H+ + 1,2-ditetradec-7-enoyl-sn-glycerol 3-phosphate + Phosphatidylglycerol (ditetradec-7-enoyl, n-C14:1)  (periplasm)

71. Phospholipase A1 (phosphatidate, n-C14:1) (periplasm), EC 3.1.1.32
   H2O + 1,2-ditetradec-7-enoyl-sn-glycerol 3-phosphate → 2-tetradec-7-enoyl-sn-glycerol 3-phosphate + Tetradecenoate (n-C14:1)  (periplasm)

72. Phospholipase A1 (phosphatidylglycerol, n-C14:1) (periplasm)
   H2O + Phosphatidylglycerol (ditetradec-7-enoyl, n-C14:1) → 2-Acyl-sn-glycero-3-phosphoglycerol (n-C14:1) + H+ + Tetradecenoate (n-C14:1)  (periplasm)

73. Cardiolipin synthase (periplasmic, n-C16:0)
   2 Phosphatidylglycerol (dihexadecanoyl, n-C16:0) ⇌ Cardiolipin (tetrahexadecanoyl, n-C16:0) + Glycerol  (periplasm)
   Genes: k141_28_4 or k141_28_6

74. Cardiolipin hydrolase (periplasm, n-C16:0)
   Cardiolipin (tetrahexadecanoyl, n-C16:0) + H2O → H+ + 1,2-dihexadecanoyl-sn-glycerol 3-phosphate + Phosphatidylglycerol (dihexadecanoyl, n-C16:0)  (periplasm)

75. Phosphatidate phosphatase (periplasmic, n-C16:0), EC 3.1.3.4
   H2O + 1,2-dihexadecanoyl-sn-glycerol 3-phosphate → 1,2-Diacyl-sn-glycerol (dihexadecanoyl, n-C16:0) + Phosphate  (periplasm)

76. Cardiolipin synthase (periplasmic, n-C16:1)
   2 Phosphatidylglycerol (dihexadec-9-enoyl, n-C16:1) ⇌ Cardiolipin (tetrahexadec-9-enoyl, n-C16:1) + Glycerol  (periplasm)
   Genes: k141_28_4 or k141_28_6

77. Cardiolipin hydrolase (periplasm, n-C16:1)
   Cardiolipin (tetrahexadec-9-enoyl, n-C16:1) + H2O → H+ + 1,2-dihexadec-9-enoyl-sn-glycerol 3-phosphate + Phosphatidylglycerol (dihexadec-9-enoyl, n-C16:1)  (periplasm)

78. Phospholipase A1 (phosphatidate, n-C16:1) (periplasm)
   H2O + 1,2-dihexadec-9-enoyl-sn-glycerol 3-phosphate → 2-hexadec-9-enoyl-sn-glycerol 3-phosphate + Hexadecenoate (n-C16:1)  (periplasm)

79. Phospholipase A1 (phosphatidylglycerol, n-C16:1) (periplasm)
   H2O + Phosphatidylglycerol (dihexadec-9-enoyl, n-C16:1) → 2-Acyl-sn-glycero-3-phosphoglycerol (n-C16:1) + H+ + Hexadecenoate (n-C16:1)  (periplasm)

80. Cardiolipin synthase (periplasmic, n-C18:0)
   2 Phosphatidylglycerol (dioctadecanoyl, n-C18:0) ⇌ Cardiolipin (tetraoctadecanoyl, n-C18:0) + Glycerol  (periplasm)
   Genes: k141_28_4 or k141_28_6

81. Cardiolipin hydrolase (periplasm, n-C18:0)
   Cardiolipin (tetraoctadecanoyl, n-C18:0) + H2O → H+ + 1,2-dioctadecanoyl-sn-glycerol 3-phosphate + Phosphatidylglycerol (dioctadecanoyl, n-C18:0)  (periplasm)

82. Phosphatidate phosphatase (periplasmic, n-C18:0)
   H2O + 1,2-dioctadecanoyl-sn-glycerol 3-phosphate → 1,2-Diacyl-sn-glycerol (dioctadecanoyl, n-C18:0) + Phosphate  (periplasm)

83. Phospholipase A1 (phosphatidylglycerol, n-C18:0) (periplasm)
   H2O + Phosphatidylglycerol (dioctadecanoyl, n-C18:0) → 2-Acyl-sn-glycero-3-phosphoglycerol (n-C18:0) + H+ + Octadecanoate (n-C18:0)  (periplasm)

84. Cardiolipin synthase (periplasmic, n-C18:1)
   2 Phosphatidylglycerol (dioctadec-11-enoyl, n-C18:1) ⇌ Cardiolipin (tetraoctadec-11-enoyl, n-C18:1) + Glycerol  (periplasm)
   Genes: k141_28_4 or k141_28_6

85. Cardiolipin hydrolase (periplasm, n-C18:1)
   Cardiolipin (tetraoctadec-11-enoyl, n-C18:1) + H2O → H+ + 1,2-dioctadec-11-enoyl-sn-glycerol 3-phosphate + Phosphatidylglycerol (dioctadec-11-enoyl, n-C18:1)  (periplasm)

86. Phosphatidate phosphatase (periplasmic, n-C18:1)
   H2O + 1,2-dioctadec-11-enoyl-sn-glycerol 3-phosphate → 1,2-Diacyl-sn-glycerol (dioctadec-11-enoyl, n-C18:1) + Phosphate  (periplasm)

87. Phospholipase A1 (phosphatidylglycerol, n-C18:1) (periplasm)
   H2O + Phosphatidylglycerol (dioctadec-11-enoyl, n-C18:1) → 2-Acyl-sn-glycero-3-phosphoglycerol (n-C18:1) + H+ + Octadecenoate (n-C18:1)  (periplasm)

88. Phosphatidylglycerol phosphate phosphatase (periplasm, n-C14:1)
   H2O + Phosphatidylglycerophosphate (ditetradec-7-enoyl, n-C14:1) → Phosphatidylglycerol (ditetradec-7-enoyl, n-C14:1) + Phosphate  (periplasm)

89. Phosphatidylglycerol phosphate phosphatase (periplasm, n-C16:0), EC 3.1.3.27
   H2O + Phosphatidylglycerophosphate (dihexadecanoyl, n-C16:0) → Phosphatidylglycerol (dihexadecanoyl, n-C16:0) + Phosphate  (periplasm)

90. Phosphatidylglycerol phosphate phosphatase (periplasm, n-C16:1), EC 3.1.3.27
   H2O + Phosphatidylglycerophosphate (dihexadec-9-enoyl, n-C16:1) → Phosphatidylglycerol (dihexadec-9-enoyl, n-C16:1) + Phosphate  (periplasm)

91. Phosphatidylglycerol phosphate phosphatase (periplasm, n-C18:0), EC 3.1.3.27
   H2O + Phosphatidylglycerophosphate (dioctadecanoyl, n-C18:0) → Phosphatidylglycerol (dioctadecanoyl, n-C18:0) + Phosphate  (periplasm)

92. Phosphatidylglycerol phosphate phosphatase (periplasm, n-C18:1), EC 3.1.3.27
   H2O + Phosphatidylglycerophosphate (dioctadec-11-enoyl, n-C18:1) → Phosphatidylglycerol (dioctadec-11-enoyl, n-C18:1) + Phosphate  (periplasm)

93. Phospholipase A1 (phosphatidylethanolamine, n-C12:0) (periplasm)
   H2O + Phosphatidylethanolamine (didodecanoyl, n-C12:0) → 2-Acyl-sn-glycero-3-phosphoethanolamine (n-C12:0) + Dodecanoate (n-C12:0) + H+  (periplasm)

94. Phospholipase A1 (phosphatidylethanolamine, n-C14:1) (periplasm)
   H2O + Phosphatidylethanolamine (ditetradec-7-enoyl, n-C14:1) → 2-Acyl-sn-glycero-3-phosphoethanolamine (n-C14:1) + H+ + Tetradecenoate (n-C14:1)  (periplasm)

95. Phospholipase A1 (phosphatidylethanolamine, n-C16:0) (periplasm), EC 3.1.1.32
   H2O + Phosphatidylethanolamine (dihexadecanoyl, n-C16:0) → 2-Acyl-sn-glycero-3-phosphoethanolamine (n-C16:0) + H+ + Hexadecanoate (n-C16:0)  (periplasm)

96. Phospholipase A1 (phosphatidylethanolamine, n-C16:1) (periplasm)
   H2O + Phosphatidylethanolamine (dihexadec-9enoyl, n-C16:1) → 2-Acyl-sn-glycero-3-phosphoethanolamine (n-C16:1) + H+ + Hexadecenoate (n-C16:1)  (periplasm)

97. Phospholipase A1 (phosphatidylethanolamine, n-C18:1) (periplasm)
   H2O + Phosphatidylethanolamine (dioctadec-11-enoyl, n-C18:1) → 2-Acyl-sn-glycero-3-phosphoethanolamine (n-C18:1) + H+ + Octadecenoate (n-C18:1)  (periplasm)

98. Phospholipase A2 (phosphatidate, n-C12:0) (periplasm), EC 3.1.1.4
   H2O + 1,2-didodecanoyl-sn-glycerol 3-phosphate → 1-dodecanoyl-sn-glycerol 3-phosphate + Dodecanoate (n-C12:0) + H+  (periplasm)

99. Lysophospholipase L1 (2-acylglycerophosphotidate, n-C12:0) (periplasm), EC 3.1.1.5
   1-dodecanoyl-sn-glycerol 3-phosphate + H2O → Dodecanoate (n-C12:0) + Glycerol 3-phosphate + H+  (periplasm)

Genes: k141_28_46, k141_10_7, k141_10_8, k141_64_58, k141_68_205, k141_46_18, k141_28_4, k141_28_6, k141_68_234, k141_46_63, k141_50_29, k141_24_6, k141_49_114